One subsystem of KBase model GCF_000214215.1, a genome-scale metabolic model of Marinomonas posidonica IVIA-Po-181: 11 reactions and 18 genes.
The model file names no subsystems; reactions are grouped by the subsystem or pathway that their identifiers have in BiGG, VMH, KEGG or MetaCyc, so a group may be only a fragment of its pathway.

1. hydrogenase (ubiquinone-8: 2 protons), EC 1.18.99.1
   2 H+ [cytosol] + H2 [cytosol] + Ubiquinone-8 [cytosol] -> 2 H+ [extracellular space] + Ubiquinol-8 [cytosol]
   Genes: MAR181_RS11700

2. succinate dehyrdogenase
   FADH2 + Ubiquinone-8 -> FAD + H+ + Ubiquinol-8  (cytosol)
   Genes: (MAR181_RS06415 and MAR181_RS06410) or (MAR181_RS08770 and MAR181_RS06400) or MAR181_RS06405

3. quinone reductase, EC 1.6.5.2, 1.6.5.3
   NADH + H+ + 2-Demethylmenaquinone 8 -> NAD + 2-Demethylmenaquinol 8  (cytosol)
   Genes: MAR181_RS08715

4. NAD(P) transhydrogenase, EC 1.6.1.1
   NADH [cytosol] + NADP [cytosol] + 2 H+ [extracellular space] <-> NAD [cytosol] + NADPH [cytosol] + 2 H+ [cytosol]
   Genes: MAR181_RS10700

5. lactate oxidation, EC 1.1.2.3
   L-Lactate + Ubiquinone-8 -> Pyruvate + Ubiquinol-8  (cytosol)
   Genes: MAR181_RS12580

6. Nitrate reductase (Ubiquinol-8), EC 1.7.99.4
   2 H+ [cytosol] + Nitrate [cytosol] + Ubiquinol-8 [cytosol] -> H2O [cytosol] + 2 H+ [extracellular space] + Nitrite [cytosol] + Ubiquinone-8 [cytosol]
   Genes: MAR181_RS06355

7. Nitrate reductase (Menaquinol-8)
   2 H+ [cytosol] + Nitrate [cytosol] + Menaquinol 8 [cytosol] <-> H2O [cytosol] + 2 H+ [extracellular space] + Nitrite [cytosol] + Menaquinone 8 [cytosol]
   Genes: (MAR181_RS06345 and MAR181_RS06340) or MAR181_RS06355

8. NADH dehydrogenase (menaquinone-8 & 0 protons), EC 1.6.5.3
   NADH + H+ + Menaquinone 8 -> NAD + Menaquinol 8  (cytosol)
   Genes: MAR181_RS08715

9. cytochrome oxidase bd (menaquinol-8: 2 protons)
   0.5 O2 [cytosol] + 2 H+ [cytosol] + Menaquinol 8 [cytosol] -> H2O [cytosol] + 2 H+ [extracellular space] + Menaquinone 8 [cytosol]
   Genes: MAR181_RS00345 or MAR181_RS11700 or MAR181_RS00355 or MAR181_RS11695 or (MAR181_RS08770 and MAR181_RS06400) or MAR181_RS00360 or MAR181_RS00350

10. glycerol-3-phosphate dehydrogenase (menaquinone-8), EC 1.1.99.5
   Glycerol-3-phosphate + Menaquinone 8 -> Glycerone-phosphate + Menaquinol 8  (cytosol)
   Genes: MAR181_RS01835

11. L-Lactate dehydrogenase (menaquinone), EC 1.1.2.3
   L-Lactate + Menaquinone 8 -> Pyruvate + Menaquinol 8  (cytosol)
   Genes: MAR181_RS12580

Subsystem: Oxidative Phosphorylation